Cardiolipin Biosynthesis CL(11:0/a-17:0/i-18:0/19:0) (SMP0613340)

Organism: Rattus norvegicus
Category: Metabolite Pathway / Metabolic
Propagated by homology from SMP0186534

Summary:
Cardiolipin (CL) is an important component of the inner mitochondrial membrane where it constitutes about 20% of the total lipid composition. It is essential for the optimal function of numerous enzymes that are involved in mitochondrial energy metabolism (Wikipedia). Cardiolipin biosynthesis occurs mainly in the mitochondria, but there also exists an alternative synthesis route for CDP-diacylglycerol that takes place in the endoplasmic reticulum. This second route may supplement this pathway. All membrane-localized enzymes are coloured dark green in the image. First, dihydroxyacetone phosphate (or glycerone phosphate) from glycolysis is used by the cytosolic enzyme glycerol-3-phosphate dehydrogenase [NAD(+)] to synthesize sn-glycerol 3-phosphate. Second, the mitochondrial outer membrane enzyme glycerol-3-phosphate acyltransferase esterifies an acyl-group to the sn-1 position of sn-glycerol 3-phosphate to form 1-acyl-sn-glycerol 3-phosphate (lysophosphatidic acid or LPA). Third, the enzyme 1-acyl-sn-glycerol-3-phosphate acyltransferase converts LPA into phosphatidic acid (PA or 1,2-diacyl-sn-glycerol 3-phosphate) by esterifying an acyl-group to the sn-2 position of the glycerol backbone. PA is then transferred to the inner mitochondrial membrane to continue cardiolipin synthesis. Fourth, magnesium-dependent phosphatidate cytidylyltransferase catalyzes the conversion of PA into CDP-diacylglycerol. Fifth, CDP-diacylglycerol--glycerol-3-phosphate 3-phosphatidyltransferase synthesizes phosphatidylglycerophosphate (PGP). Sixth, phosphatidylglycerophosphatase and protein-tyrosine phosphatase dephosphorylates PGP to form phosphatidylglycerol (PG). Last, cardiolipin synthase catalyzes the synthesis of cardiolipin by transferring a phosphatidyl group from a second CDP-diacylglycerol to PG. It requires a divalent metal cation cofactor.

References:
PMID 15057822, PMID 22673903, PMID 15489334, PMID 15632090